One subsystem of EMBL GEMs Helicobacter apodemus MIT 03 7007, a genome-scale metabolic model of Helicobacter apodemus MIT 03 7007: 45 reactions and 23 genes.
The model file names no subsystems; reactions are grouped by the subsystem or pathway that their identifiers have in BiGG, VMH, KEGG or MetaCyc, so a group may be only a fragment of its pathway.

1. Acyl-[acyl-carrier-protein] synthetase  (n-C18:1)
   Acyl carrier protein + ATP + Octadecenoate (n-C18:1) => AMP + Cis-octadec-11-enoyl-[acyl-carrier protein] (n-C18:1) + Diphosphate  (cytosol)

2. Acyl-[acyl-carrier-protein] synthetase  (n-C18:0), EC 6.2.1.20
   Acyl carrier protein + ATP + Octadecanoate (n-C18:0) => AMP + Octadecanoyl-ACP (n-C18:0ACP) + Diphosphate  (cytosol)

3. Acyl-[acyl-carrier-protein] synthetase  (n-C12:0), EC 6.2.1.
   Acyl carrier protein + ATP + Dodecanoate (n-C12:0) => AMP + Dodecanoyl-ACP (n-C12:0ACP) + Diphosphate  (cytosol)

4. D-alanine-D-alanine ligase (reversible), EC 6.3.2.4
   2 D-Alanine + ATP <=> ADP + D-Alanyl-D-alanine + H+ + Phosphate  (cytosol)
   Genes: WP_034552273.1

5. UDP-N-acetylmuramoyl-L-alanyl-D-glutamyl-meso-2,6-diaminopimeloyl-D-alanyl-D-alanine synthetase, EC 6.3.2.10
   D-Alanyl-D-alanine + ATP + UDP-N-acetylmuramoyl-L-alanyl-D-gamma-glutamyl-meso-2,6-diaminopimelate => ADP + H+ + Phosphate + UDP-N-acetylmuramoyl-L-alanyl-D-glutamyl-meso-2,6-diaminopimeloyl-D-alanyl-D-alanine  (cytosol)
   Genes: WP_084590116.1

6. Phospho-N-acetylmuramoyl-pentapeptide-transferase (meso-2,6-diaminopimelate), EC 2.7.8.13
   Undecaprenyl phosphate + UDP-N-acetylmuramoyl-L-alanyl-D-glutamyl-meso-2,6-diaminopimeloyl-D-alanyl-D-alanine => Undecaprenyl-diphospho-N-acetylmuramoyl-L-alanyl-D-glutamyl-meso-2,6-diaminopimeloyl-D-alanyl-D-alanine + UMP  (cytosol)
   Genes: WP_034553585.1

7. UDP-N-acetylglucosamine-N-acetylmuramyl-(pentapeptide)pyrophosphoryl-undecaprenol N-acetylglucosamine transferase, EC 2.4.1.227
   UDP-N-acetyl-D-glucosamine + Undecaprenyl-diphospho-N-acetylmuramoyl-L-alanyl-D-glutamyl-meso-2,6-diaminopimeloyl-D-alanyl-D-alanine => H+ + Undecaprenyl-diphospho-N-acetylmuramoyl-(N-acetylglucosamine)-L-ala-D-glu-meso-2,6-diaminopimeloyl-D-ala-D-ala + UDP  (cytosol)
   Genes: WP_034554392.1

8. Fatty-acid-CoA thioesterase (hexadecanoate), EC 3.1.2.22
   H2O + Palmitoyl-CoA (n-C16:0CoA) => CoA + H+ + Hexadecanoate (n-C16:0)  (cytosol)
   Genes: WP_034554394.1

9. Acyl-[acyl-carrier-protein] synthetase  (n-C16:0), EC 6.2.1.20
   Acyl carrier protein + ATP + Hexadecanoate (n-C16:0) => AMP + Palmitoyl-ACP (n-C16:0ACP) + Diphosphate  (cytosol)

10. Fatty-acid-CoA thioesterase (hexanoate)
   H2O + Hexanoyl-CoA (n-C6:0CoA) => CoA + H+ + Hexanoate (n-C6:0)  (cytosol)

11. Fatty-acid-CoA ligase (tetradecanoate transport via vectoral Co-A coupling)
   ATP [cytosol] + CoA [cytosol] + H+ [periplasm] + Tetradecanoate (n-C14:0) [periplasm] => AMP [cytosol] + H+ [cytosol] + Diphosphate [cytosol] + Tetradecanoyl-CoA (n-C14:0CoA) [cytosol]

12. Fatty-acid-CoA thioesterase (tetradecanoate), EC 3.1.2.2
   H2O + Tetradecanoyl-CoA (n-C14:0CoA) => CoA + H+ + Tetradecanoate (n-C14:0)  (cytosol)
   Genes: WP_034554394.1

13. Acyl-[acyl-carrier-protein] synthetase (n-C14:0), EC 6.2.1.20
   Acyl carrier protein + ATP + Tetradecanoate (n-C14:0) => AMP + Myristoyl-ACP (n-C14:0ACP) + Diphosphate  (cytosol)

14. Fatty-acid-CoA ligase (tetradecenoate transport via vectoral Co-A coupling)
   ATP [cytosol] + CoA [cytosol] + H+ [periplasm] + Tetradecenoate (n-C14:1) [periplasm] => AMP [cytosol] + H+ [cytosol] + Diphosphate [cytosol] + Tetradecenoyl-CoA (n-C14:1CoA) [cytosol]

15. Fatty-acid-CoA ligase (hexadecenoate transport via vectoral Co-A coupling)
   ATP [cytosol] + CoA [cytosol] + H+ [periplasm] + Hexadecenoate (n-C16:1) [periplasm] => AMP [cytosol] + H+ [cytosol] + Hexadecenoyl-CoA (n-C16:1CoA) [cytosol] + Diphosphate [cytosol]

16. Fatty-acid-CoA thioesterase (hexadecenoate)
   H2O + Hexadecenoyl-CoA (n-C16:1CoA) => CoA + H+ + Hexadecenoate (n-C16:1)  (cytosol)
   Genes: WP_034554394.1

17. Acyl-[acyl-carrier-protein] synthetase  (n-C16:1)
   Acyl carrier protein + ATP + Hexadecenoate (n-C16:1) => AMP + Cis-hexadec-9-enoyl-[acyl-carrier protein] (n-C16:1) + Diphosphate  (cytosol)

18. Glucosamine-1-phosphate N-acetyltransferase, EC 2.3.1.157
   Acetyl-CoA + D-Glucosamine 1-phosphate => N-Acetyl-D-glucosamine 1-phosphate + CoA + H+  (cytosol)
   Genes: WP_034554822.1 or WP_034555407.1 or WP_052087362.1

19. UDP-N-acetylglucosamine diphosphorylase, EC 2.7.7.23
   N-Acetyl-D-glucosamine 1-phosphate + H+ + UTP => Diphosphate + UDP-N-acetyl-D-glucosamine  (cytosol)
   Genes: WP_034554822.1 or WP_034555407.1 or WP_052087362.1

20. UDP-N-acetylglucosamine 1-carboxyvinyltransferase, EC 2.5.1.7
   Phosphoenolpyruvate + UDP-N-acetyl-D-glucosamine => Phosphate + UDP-N-acetyl-3-O-(1-carboxyvinyl)-D-glucosamine  (cytosol)
   Genes: WP_034553898.1

21. UDP-N-acetylenolpyruvoylglucosamine reductase, EC 1.3.1.98
   H+ + NADPH + UDP-N-acetyl-3-O-(1-carboxyvinyl)-D-glucosamine => NADP+ + UDP-N-acetylmuramate  (cytosol)
   Genes: WP_034552403.1

22. UDP-N-acetylmuramoyl-L-alanine synthetase, EC 6.3.2.8
   L-Alanine + ATP + UDP-N-acetylmuramate => ADP + H+ + Phosphate + UDP-N-acetylmuramoyl-L-alanine  (cytosol)
   Genes: WP_084590110.1

23. UDP-N-acetylmuramoyl-L-alanyl-D-glutamate synthetase, EC 6.3.2.9
   ATP + D-Glutamate + UDP-N-acetylmuramoyl-L-alanine => ADP + H+ + Phosphate + UDP-N-acetylmuramoyl-L-alanyl-D-glutamate  (cytosol)
   Genes: WP_034554810.1

24. UDP-N-acetylmuramoyl-L-alanyl-D-glutamyl-meso-2,6-diaminopimelate synthetase, EC 6.3.2.13
   Meso-2,6-Diaminoheptanedioate + ATP + UDP-N-acetylmuramoyl-L-alanyl-D-glutamate => ADP + H+ + Phosphate + UDP-N-acetylmuramoyl-L-alanyl-D-gamma-glutamyl-meso-2,6-diaminopimelate  (cytosol)
   Genes: WP_034552575.1

25. Alpha-D-glucose cytidylyltransferase, EC 2.7.7.33
   CTP + D-Glucose 1-phosphate + H+ <=> Diphosphate + CDP-glucose  (cytosol)

26. CDP glucose 4 6 dehydratase, EC 4.2.1.45
   CDP-glucose => H2O + CDP-4-dehydro-6-deoxy-D-glucose  (cytosol)

27. CDP 4 dehydro 6 deoxyglucose reductase
   H+ + NADH + CDP-4-dehydro-6-deoxy-D-glucose => H2O + NAD+ + CDP-4-dehydro-3-6-dideoxy-D-glucose  (cytosol)

28. CDP abequose synthase
   H+ + NADH + CDP-4-dehydro-3-6-dideoxy-D-glucose => NAD+ + CDP-abequose  (cytosol)

29. Abequosyl transferase
   CDP-abequose + Undecaprenyl diphosphate galactose-rhamnose-mannose => CDP + H+ + Undecaprenyl diphosphate galactose-rhamnose-mannose-abequose  (cytosol)

30. O-antigen Acetyl-Transferase
   Acetyl-CoA + Undecaprenyl diphosphate galactose-rhamnose-mannose-abequose => CoA + Undecaprenyl diphosphate galactose-rhamnose-mannose-abequose-acetyl  (cytosol)

31. Glucose-1-phosphate thymidylyltransferase, EC 2.7.7.24
   DTTP + D-Glucose 1-phosphate + H+ => DTDPglucose + Diphosphate  (cytosol)
   Genes: WP_034554485.1

32. DTDPglucose 4,6-dehydratase, EC 4.2.1.46
   DTDPglucose => DTDP-4-dehydro-6-deoxy-D-glucose + H2O  (cytosol)
   Genes: WP_034554944.1

33. DTDP-4-dehydrorhamnose 3,5-epimerase, EC 5.1.3.13
   DTDP-4-dehydro-6-deoxy-D-glucose => DTDP-4-dehydro-6-deoxy-L-mannose  (cytosol)
   Genes: WP_034551958.1

34. DTDP-4-dehydrorhamnose reductase, EC 1.1.1.133
   DTDP-4-dehydro-6-deoxy-L-mannose + H+ + NADPH => DTDP-L-rhamnose + NADP+  (cytosol)

35. Rhamnosyl transferase
   DTDP-L-rhamnose + Undecaprenyl diphosphate galactose => DTDP + H+ + Undecaprenyl diphosphate galactose-rhamnose  (cytosol)

36. Mannosyl transferase
   GDP-D-mannose + Undecaprenyl diphosphate galactose-rhamnose => GDP + H+ + Undecaprenyl diphosphate galactose-rhamnose-mannose  (cytosol)

37. UTP-glucose-1-phosphate uridylyltransferase (irreversible), EC 2.7.7.9
   D-Glucose 1-phosphate + H+ + UTP => Diphosphate + UDPglucose  (cytosol)
   Genes: WP_034553901.1

38. UDPglucose 6-dehydrogenase, EC 1.1.1.22
   H2O + 2 NAD+ + UDPglucose => 3 H+ + 2 NADH + UDP-D-glucuronate  (cytosol)
   Genes: WP_034553195.1

39. Glutamine-fructose-6-phosphate transaminase, EC 2.6.1.16
   D-Fructose 6-phosphate + L-Glutamine => D-Glucosamine 6-phosphate + L-Glutamate  (cytosol)
   Genes: WP_034554629.1

40. Phosphoglucosamine mutase, EC 5.4.2.10
   D-Glucosamine 1-phosphate <=> D-Glucosamine 6-phosphate  (cytosol)
   Genes: WP_034554954.1

41. Glutamate racemase, EC 5.1.1.3
   D-Glutamate <=> L-Glutamate  (cytosol)
   Genes: WP_034555457.1

42. Mannose-1-phosphate guanylyltransferase (GDP), EC 2.7.7.22
   GDP + H+ + D-Mannose 1-phosphate => GDP-D-mannose + Phosphate  (cytosol)
   Genes: WP_034551965.1

43. Undecaprenyl-diphosphatase
   H2O + Undecaprenyl diphosphate => H+ + Phosphate + Undecaprenyl phosphate  (cytosol)
   Genes: WP_034554694.1

44. Undecaprenol-phosphate galactosephosphotransferase
   2 H+ + Undecaprenyl phosphate + UDPgalactose => UMP + Undecaprenyl diphosphate galactose  (cytosol)

45. Undecaprenyl phosphate 4-amino-4-deoxy L-arabinose synthase
   Undecaprenyl phosphate + Uridine 5''-diphospho-{beta}-4-deoxy-4-amino-L-arabinose => Undecaprenyl phosphate-4-amino-4-deoxy-L-arabinose + UDP  (cytosol)

Genes: WP_034552273.1, WP_034554394.1, WP_034554822.1, WP_034555407.1, WP_052087362.1, WP_034554485.1, WP_034553901.1, WP_034554629.1, WP_034555457.1, WP_034551965.1, WP_034553585.1, WP_034554954.1, WP_034551958.1, WP_034554944.1, WP_034552575.1, WP_034553898.1, WP_034554392.1, WP_034554810.1, WP_084590110.1, WP_034552403.1, WP_034554694.1, WP_034553195.1, WP_084590116.1

Subsystem: Cell Envelope Biosynthesis